One subsystem of SRR9220178.asm1 (Gibbons-Lab/2021_microbiome_course_data), a genome-scale metabolic model of an organism or community that the file does not name: 6 reactions and 1 gene.
The model file names no subsystems; reactions are grouped by the subsystem or pathway that their identifiers have in BiGG, VMH, KEGG or MetaCyc, so a group may be only a fragment of its pathway.

reaction | equation | compartment | EC | gene rule | PMID
DACL | 4-aminobenzoate-glutamate + H2O + H+ <=> 4-Aminobenzoate + D-Glutamate | cytosol | - | - | -
Dihydropteroate synthase | 2 Amino 4 hydroxy 6 hydroxymethyl 7 8 dihydropteridine + 4-Aminobenzoate => Dihydropteroate + H2O | cytosol | - | - | -
Dihydrofolate:NAD+ oxidoreductase | Folate + H+ + NADH => 7,8-Dihydrofolate + NAD+ | cytosol | 1.5.1.3 | k141_19_105 | -
Dihydroneopterin aldolase | Dihydroneopterin => 2 Amino 4 hydroxy 6 hydroxymethyl 7 8 dihydropteridine + Glycolaldehyde | cytosol | - | - | -
5,6,7,8-Tetrahydrofolate:NAD+ oxidoreductase | Folate + 2 H+ + 2 NADH => 2 NAD+ + 5,6,7,8-Tetrahydrofolate | cytosol | 1.5.1.3 | k141_19_105 | -
5,6,7,8-Tetrahydrofolate:NADP+ oxidoreductase | Folate + 2 H+ + 2 NADPH => 2 NADP+ + 5,6,7,8-Tetrahydrofolate | cytosol | 1.5.1.3 | k141_19_105 | -

Subsystem: Folate biosynthesis